Pathway: One carbon pool by folate - Paraburkholderia sp. DD10
KEGG pathway padd00670
Organism: Paraburkholderia sp. DD10 (Prokaryotes > Bacteria > Betaproteobacteria > Paraburkholderia)
Genes are placed on KEGG's reference pathway by orthology. The organism may not use every step.
Only part of this genome's gene assignments is listed here.
Class: Metabolism > Metabolism of cofactors and vitamins

[Methionine degradation (module M00035, partly present)]
1) L-Methionine => S-Adenosyl-L-methionine. Orthophosphate + Diphosphate + S-Adenosyl-L-methionine <=> ATP + L-Methionine + H2O (R00177, EC 2.5.1.6). Catalysed by S-adenosylmethionine synthetase: metK (ACOCG7_31420).
2) S-Adenosyl-L-methionine => S-Adenosyl-L-homocysteine. Reaction R04858.
3) S-Adenosyl-L-homocysteine => L-Homocysteine. S-Adenosyl-L-homocysteine + H2O <=> Adenosine + L-Homocysteine (R00192, EC 3.13.2.1). Catalysed by adenosylhomocysteinase: ahcY (ACOCG7_29795).
4) L-Serine + L-Homocysteine => L-Cystathionine. Reaction R01290.

[Further reactions]
5,10-Methylenetetrahydrofolate <=> 5,10-Methenyltetrahydrofolate. 5,10-Methylenetetrahydrofolate + NADP+ <=> 5,10-Methenyltetrahydrofolate + NADPH (R01220, EC 1.5.1.5). Catalysed by methylenetetrahydrofolate dehydrogenase (NADP+) / methenyltetrahydrofolate cyclohydrolase: folD (ACOCG7_18200).
5,10-Methenyltetrahydrofolate <=> 10-Formyltetrahydrofolate. 5,10-Methenyltetrahydrofolate + H2O <=> 10-Formyltetrahydrofolate + H+ (R01655, EC 3.5.4.9). Catalysed by methylenetetrahydrofolate dehydrogenase (NADP+) / methenyltetrahydrofolate cyclohydrolase: folD.
Choline => Betaine aldehyde. Choline + Acceptor <=> Betaine aldehyde + Reduced acceptor (R01025, EC 1.1.99.1). Catalysed by choline dehydrogenase: betA (ACOCG7_06420).
Tetrahydrofolate <=> 5,10-Methylenetetrahydrofolate. [Protein]-S8-aminomethyldihydrolipoyllysine + Tetrahydrofolate <=> Dihydrolipoylprotein + 5,10-Methylenetetrahydrofolate + Ammonia (R04125, EC 2.1.2.10). Catalysed by glycine cleavage system T protein (aminomethyltransferase): gcvT (ACOCG7_30235).
5,10-Methenyltetrahydrofolate => Folinic acid. Folinic acid <=> 5,10-Methenyltetrahydrofolate + H2O (R02300, EC 2.1.2.10). Catalysed by glycine cleavage system T protein (aminomethyltransferase): gcvT.
10-Formyltetrahydrofolate => Tetrahydrofolate. 10-Formyltetrahydrofolate + H2O <=> Formate + Tetrahydrofolate (R00944, EC 3.5.1.10). Catalysed by formyltetrahydrofolate deformylase: purU (ACOCG7_06500), purU (ACOCG7_32570).
10-Formyltetrahydrofolate <=> Tetrahydrofolate. 10-Formyltetrahydrofolate + 1-(5'-Phosphoribosyl)-5-amino-4-imidazolecarboxamide <=> Tetrahydrofolate + 1-(5'-Phosphoribosyl)-5-formamido-4-imidazolecarboxamide (R04560, EC 2.1.2.3). Catalysed by phosphoribosylaminoimidazolecarboxamide formyltransferase / IMP cyclohydrolase: purH (ACOCG7_27845).

[Other genes on the map]
lpdA (ACOCG7_18225): dihydrolipoyl dehydrogenase [K00382; EC 1.8.1.4]
lpdA (ACOCG7_23520): dihydrolipoyl dehydrogenase [K00382; EC 1.8.1.4]
